reduced_model_S3 (LewisLabUCSD/iCHO3K): EXTRACELLULAR EXCHANGE
Organism: an organism or community that the file does not name
243 reactions.

Boundary reactions, extracellular space, both ways: cholesteryl docosahexanoate, cholesterol-ester (22:6, delta 4,7,10,13,16,19); 11-deoxycortisol; 11-deoxycorticosterone; 17alpha-hydroxypregnenolone; 1-alpha,25-dihydroxyvitamin d3; 3-Hydroxydecanedioic acid; 7-ketolithocholate; 5alpha-pregnane-3,20-dione; 2-methoxyestrone; 2-methoxyestradiol-17beta; chenodeoxycholic acid-3glucuronide, cdca-3g; 17alpha-hydroxypregnenolone sulfate; 11-Dehydro-thromboxane B2; 5alpha-androstane-3alpha,17beta-diol; allopregnanolone; 7,8-dihydrobiopterin; 5,15-dihete; deoxycholic acid-24glucuronide, cda-24g; dopamine-3-o-glucuronide; dopamine-4-o-glucuronide; 16alpha-hydroxydehydroepiandrosterone; 5-s-cysteinylglycine dopa; glutarate; ldl (low-density lipoprotein); ldl-remnant (low-density lipoprotein); homovanillate; lithocholic acid-24glucuronide, cdca-24g; lithocholic acid-3glucuronide, cdca-3g; n-acetylneuraminate; n-acetylneuraminosyl-d-galactosyl-n-acetyl-d-galactosaminyl-(n-acetylneuraminosyl)-d-galactosyl-d-glucosylceramide dianion; gd2; gm1b; keto-phenylpyruvate; pregnenolone; 5beta-cholestane-3alpha,7alpha,26-triol; 10-formyltetrahydrofolate; 10-formyltetrahydrofolate-[glu](7); 1 methylnicotinamide c7h9n2o; 2 hydroxybutyrate c4h7o3; 2-hydroxyphenylacetate; 3,4-dihydroxyphenylethyleneglycol; 3,4-dihydroxy-l-phenylalanine; L-Dopa; 3',5'-cyclic gmp; 4-aminobutanoate; 4-aminobutanal; 4hdebrisoquine c; trans 4 hydroxy l proline c5h9no3; 4-methylpentanal; 4mtolbutamide c; 5-formyltetrahydrofolate; 5-methyltetrahydrofolate; heptaglutamyl folate (dhf); heptaglutamyl folate (thf); Acetone; n-acetyl-d-glucosamine; 1-alkyl 2-lysoglycerol 3-phosphocholine; beta-alanine; d-alanyl-d-alanine; aldstrn c; androsterone glucuronide; antipyrene c; aquacob(iii)alamin; l-arabinose; l-argininium(1+); d-aspartate(1-); (r)-3-hydroxybutanoate; bilirubin beta-diglucuronide; biocyt c; biotin; beta-tocopherol; chenodeoxycholate; (5z,9e,14z)-(8xi,11r,12s)-11,12-epoxy-8-hydroxyicosa-5,9,14-trienoate; camp c10h11n5o6p; alloxan; alpha-Cehc; gama-carboxyethyl-hydroxychroman; hypochlorous acid; alpha-cehc-glucuronide; gama-cehc-glucuronide; chloride; cmp c9h12n3o8p; carbon monoxide; coumarin; 2h-1-benzopyran-2-one; coproporphyrinogen i; creatine cytosol; cervonic acid, c22:6 n-3; chondroitin sulfate e (galnac4,6dis-glca) proteoglycan; hydrogen cyanide; deoxycholate; debrisoquine c; dgmp c10h12n5o7p; dgtp c10h12n5o13p3; dihydroxyacetone; dihydroxyacetone phosphate; 3alpha,7alpha-dihydroxy-5beta-cholestanate; 7,8-dihydrofolate; digalactosylceramidesulfate; dmantipyrine c; 2,6 dimethylheptanoyl carnitine; ebastine c; hydroxylated ebastine; 17beta-estradiol 3-glucosiduronic acid; estrone 3-glucosiduronic acid; ethanol; fmn c17h19n4o9p; iv3-a-neuac,iii3-a-fuc-nlc4cer; iv3-a-neu5ac,iii4-a-fuc-lc4cer; (gal)4 (glc)1 (glcnac)3 (lfuc)3 (cer)1 (13 - 14); gal-glcnac-gal globoside; (gal)4 (glc)1 (glcnac)2 (lfuc)1 (cer)1 (14); galactitol; d-glucosamine; d-glucuronate; gamma-glutamyl-beta-cyanoalanine; glycine betaine; (s)-glycerate; glycylglycine c4h8n2o3; glycylleucine; glycylproline; glycylsarcosine; gq1balpha; oxidized glutathione; gtp c10h12n5o14p3; guanine; apoa1; chitobiose; 3-keto-beta-d-galactose; lactose-6p; galactosylglycerol; 3-ketolactose; uroporphyrinogen i(8-); gamma-glutamyl-3-aminopropiononitrile; gm4-pool; gm2-pool; gm1-pool; lithocholate; prostaglandin a2; prostaglandin e3; umbelliferone; 7-hydroxy-2h-1-benzopyran-2-one; l-histidine; hypoxanthine; iodide; l-iduronate; idp c10h11n4o11p2; l-isoleucine; imp c10h11n4o8p; indole 3 acetate c10h8no2; keratan sulfate i; (r)-lactate; l-cystine.

Boundary reactions, extracellular space, both ways: leukotriene b4(1-); leukotriene c4 er; leucylleucine; limnen c; l-kynurenine; Linoleic Acid; maltopentaose; d-mannose; l-methionine; n-acetyl-beta-d-glucosaminyl-1,2-alpha-d-mannosyl-1,3-(n-acetyl-beta-d-glucosaminyl-1,2-alpha-d-mannosyl-1,6)-(n-acetyl-beta-d-glucosaminyl-1,4)-beta-d-mannosyl-1,4-n-acetyl-beta-d-glucosaminyl-r; nicotinamide; naphthalene; o2; 9-o-acetylated gd3; 9-o-acetylated gt3; hydroxide ion ho; naphthalene epoxide; oxalate; 1-alkyl 2-acteylglycerol 3-phosphocholine; peptidyl-l-lysine; perillyl alcohol; phytanic acid; l-prolinylglycine; prostaglandin-b1; 5-phospho-alpha-d-ribose 1-diphosphate; ubiquinone-10; all-trans-retinol; retinoate; d-ribose; riboflavin c17h20n4o6; pa6; d-serine; (s)-3-sulfonatolactate(2-); triglyceride; d-tagatose; thiocyanate; taurochenodeoxycholate; taurodeoxycholate; thiamin monophosphate; thiamin triphosphate c12h16n4o10p3s; l-threonine; thymine c5h6n2o2; l-thyroxine; tolbutamide c; triiodothyronine; l-tryptophan; ump c9h11n2o9p; uracil; urate c5h4n4o3; urea ch4n2o; Uridine 5'-triphosphate; l-valine; calciol; (+)-vitamin d3; omega hydroxy dodecanoate (n-c12:0); omega hydroxy tetradecanoate (n-c14:0); cholesterol ester; choline c5h14no; cholate c; 1-timnodnoyl-cholesterol, cholesterol-ester (20:5, delta 5,8,11,14,17); 1-gamma-linolenoyl-cholesterol, cholesterol-ester (18:3, delta 6, 9, 12); 7alpha,12alpha-dihydroxycholest-4-en-3-one; 17alpha-hydroxyprogesterone; 5alpha-androstane-3,17-dione; androst-4-ene-3,17-dione; n(1)-acetylspermidine; 2-hydroxyestradiol-17beta; cholic acid-24glucuronide, ca-24g; chenodeoxycholic acid-24glucuronide, cdca-24g; 5-s-glutathionyl-dopamine; 21-hydroxyallopregnanolone; (+-)-5-hydroxy-6e,8z,11z,14z,17z-eicosapentaenoic acid; 18r-hydroxy-5z,8z,11z,14z,16e-eicosapentaenoic acid; deoxycholic acid-3glucuronide, cda-3g; hyocholic acid-24glucuronide, hca-24g; hyocholic acid-6glucuronide, hca-6g; hyodeoxycholic acid-24glucuronide, hdca-24g; hyodeoxycholic acid-6glucuronide, hdca-6g; n-acetyl-d-galactosamine; hdl (high-density lipoprotein); hdl-remnant (high-density lipoprotein); pregnenolone sulfate; 3-Hydroxy-Adipate; 7z,10z-hexadecadienoic acid; 3-hydroxy butyryl carnitine; 3-hydroxydodecanoylcarnitine; 3-hydroxydecanoylcarnitine; 3-hydroxyhexadecanoylcarnitine; 3-hydroxy-tetradecanoyl carnitine; tiglyl carnitine; (e)-2-methylbut-2-enoyl carnitin; isovaleryl carnitine; (z,z,z)-7,10,13-hexadecatrienoic acid; trans-delta-2-heptadecanoic acid; trans,cis,cis-2,11,14-eicosatrienoic acid.